One subsystem of S1SBMLmodel (Benjamin-Reyes-S/MitoCore-curation-workflow), a genome-scale metabolic model of Homo sapiens: 4 reactions and 9 genes.

- H + L-Ornithine -> CO2 + Putrescine in the cytosol. ORNDC L-Ornithine --> Putrescine + CO2 (EC 4.1.1.17, 4.1.1.19, 4.1.1.86), encoded by ODC1.
- H2O + Oxygen + Putrescine -> Hydrogen peroxide + Ammonia + 4-Aminobutyraldehyde in the cytosol. PTRCOX1 Putrescine + Oxygen + H2O --> 4-Aminobutyraldehyde + Ammonia + Hydrogen peroxide (EC 1.4.3.22, 1.4.3.10, 1.4.3.21, 1.4.3.6), encoded by AOC1 or AOC3 or AOC2.
- H2O + NADP + 4-Aminobutyraldehyde -> 2 H + NADPH + 4-Aminobutanoate in the cytosol. r0464c MitoCore 4-Aminobutyraldehyde + NADP+ + H2O --> 4-Aminobutanoate + NADPH + H+ (EC 1.2.1.3), encoded by ALDH7A1 or ALDH9A1 or ALDH3A2 or ALDH2 or ALDH1B1.
- H2O + NAD + 4-Aminobutyraldehyde -> 2 H + NADH + 4-Aminobutanoate in the cytosol. ABUTD 4-Aminobutyraldehyde + NAD+ + H2O --> 4-Aminobutanoate + NADH + H+ (EC 1.2.1.3, 1.2.1.19), encoded by ALDH7A1 or ALDH9A1 or ALDH3A2 or ALDH2 or ALDH1B1.

Subsystem: Ornithine degradation (cytosolic)